Cardiolipin Biosynthesis CL(i-12:0/i-13:0/i-14:0/i-24:0) (SMP0051547, PW052455)

Organism: Homo sapiens
Category: Disease

Summary
Cardiolipin (CL) is an important component of the inner mitochondrial membrane where it constitutes about 20% of the total lipid composition. It is essential for the optimal function of numerous enzymes that are involved in mitochondrial energy metabolism. (Wikipedia) Cardiolipin biosynthesis occurs mainly in the mitochondria, but there also exists an alternative synthesis route for CDP-diacylglycerol that takes place in the endoplasmic reticulum. This second route may supplement this pathway. All membrane-localized enzymes are coloured dark green in the image. First, dihydroxyacetone phosphate (or glycerone phosphate) from glycolysis is used by the cytosolic enzyme glycerol-3-phosphate dehydrogenase [NAD(+)] to synthesize sn-glycerol 3-phosphate. Second, the mitochondrial outer membrane enzyme glycerol-3-phosphate acyltransferase esterifies an acyl-group to the sn-1 position of sn-glycerol 3-phosphate to form 1-acyl-sn-glycerol 3-phosphate (lysophosphatidic acid or LPA). Third, the enzyme 1-acyl-sn-glycerol-3-phosphate acyltransferase converts LPA into phosphatidic acid (PA or 1,2-diacyl-sn-glycerol 3-phosphate) by esterifying an acyl-group to the sn-2 position of the glycerol backbone. PA is then transferred to the inner mitochondrial membrane to continue cardiolipin synthesis. Fourth, magnesium-dependent phosphatidate cytidylyltransferase catalyzes the conversion of PA into CDP-diacylglycerol. Fifth, CDP-diacylglycerol--glycerol-3-phosphate 3-phosphatidyltransferase synthesizes phosphatidylglycerophosphate (PGP). Sixth, phosphatidylglycerophosphatase and protein-tyrosine phosphatase dephosphorylates PGP to form phosphatidylglycerol (PG). Last, cardiolipin synthase catalyzes the synthesis of cardiolipin by transferring a phosphatidyl group from a second CDP-diacylglycerol to PG. It requires a divalent metal cation cofactor. Newly synthesized cardiolipins undergo remodeling, a process carried out by the enzyme tafazzin. A mutated tafazzin gene disrupts this post-synthetic remodeling and causes Barth syndrome (BTHS), an X-linked human disease (PMID: 16973164). BTHS patients seem to lack acyl specificity and consequently, many potential cardiolipin species can exist (PMID: 16226238).

Reactions
1. NADH + Dihydroxyacetone phosphate + Hydrogen Ion => NAD + Glycerol 3-phosphate; catalysed by Glycerol-3-phosphate dehydrogenase [NAD(+)], cytoplasmic (GPD1)
2. Isododecanoyl-CoA + Glycerol 3-phosphate => Coenzyme A + LPA(i-12:0/0:0); catalysed by Glycerol-3-phosphate acyltransferase 1, mitochondrial (GPAM)
3. LPA(i-12:0/0:0) + Isotridecanoyl-CoA => PA(i-12:0/i-13:0) + Coenzyme A; catalysed by 1-acyl-sn-glycerol-3-phosphate acyltransferase epsilon (AGPAT5)
4. PA(i-12:0/i-13:0) + Cytidine triphosphate => Pyrophosphate + CDP-DG(i-12:0/i-13:0); catalysed by Phosphatidate cytidylyltransferase 2 (CDS2); EC 2.7.7.41
5. CDP-DG(i-12:0/i-13:0) + Glycerol 3-phosphate => Cytidine monophosphate + PGP(i-12:0/i-13:0); catalysed by CDP-diacylglycerol--glycerol-3-phosphate 3-phosphatidyltransferase, mitochondrial (PGS1); EC 2.7.8.5
6. Water + PGP(i-12:0/i-13:0) => PG(i-12:0/i-13:0) + Phosphate; catalysed by Phosphatidylglycerophosphatase and protein-tyrosine phosphatase 1 (PTPMT1)
7. PG(i-12:0/i-13:0) + CDP-DG(i-14:0/i-24:0) => Cytidine monophosphate + CL(i-12:0/i-13:0/i-14:0/i-24:0); catalysed by Cardiolipin synthase (CRLS1)

Linked pathways
Glycolysis via Dihydroxyacetone phosphate

Proteins
Phosphatidate cytidylyltransferase 2 (CDS2, O95674); Cardiolipin synthase (CRLS1, Q9UJA2); CDP-diacylglycerol--glycerol-3-phosphate 3-phosphatidyltransferase, mitochondrial (PGS1, Q32NB8); Glycerol-3-phosphate acyltransferase 1, mitochondrial (GPAM, Q9HCL2); Glycerol-3-phosphate dehydrogenase [NAD(+)], cytoplasmic (GPD1, P21695); Phosphatidylglycerophosphatase and protein-tyrosine phosphatase 1 (PTPMT1, Q8WUK0); 1-acyl-sn-glycerol-3-phosphate acyltransferase epsilon (AGPAT5, Q9NUQ2)

Metabolites
CDP-DG(i-12:0/i-13:0); CDP-DG(i-14:0/i-24:0); CL(i-12:0/i-13:0/i-14:0/i-24:0); Coenzyme A; Cytidine monophosphate; Cytidine triphosphate; Dihydroxyacetone phosphate; Glycerol 3-phosphate; Hydrogen Ion; Isododecanoyl-CoA; Isotridecanoyl-CoA; LPA(i-12:0/0:0); NAD; NADH; PA(i-12:0/i-13:0); PG(i-12:0/i-13:0); PGP(i-12:0/i-13:0); Phosphate; Pyrophosphate; Water

References
PMID 16678169, PMID 21173190, PMID 22409430, PMID 18238778, PMID 16460752, PMID 24549054, PMID 7772607, PMID 14702039, PMID 17974005